One subsystem of iECD_1391 (pascalaldo/bigg_models_data), a genome-scale metabolic model of an organism or community that the file does not name: 14 reactions and 21 genes.

- 2-Demethylmenaquinol 8 + Fumarate -> Succinate + 2-Demethylmenaquinone 8 in the cytosol. fumarate reductase (EC 1.3.99.1), encoded by ECD_04023 and ECD_04024 and ECD_04025 and ECD_04026.
- CoA + ATP + Succinate <-> ADP + Succinyl-CoA + Phosphate in the cytosol. succinyl-CoA synthetase (ADP-forming) (EC 6.2.1.5), encoded by ECD_00687 and ECD_00688.
- Fumarate + H2O <-> L-Malate in the cytosol. fumarase (EC 4.2.1.2), encoded by ECD_01581 or ECD_01580.
- NAD+ + L-Malate <-> NADH + H+ + Oxaloacetate in the cytosol. malate dehydrogenase (EC 1.1.1.299, 1.1.1.37), encoded by ECD_03096.
- H2O + Acetyl-CoA + Oxaloacetate -> CoA + Citrate + H+ in the cytosol. citrate synthase (EC 2.3.3.1, 2.3.3.16, 2.3.3.3), encoded by ECD_00680.
- Citrate <-> cis-Aconitate + H2O in the cytosol. aconitase (half-reaction A, Citrate hydro-lyase) (EC 4.2.1.3), encoded by ECD_00117 or ECD_01253.
- H2O + cis-Aconitate <-> Isocitrate in the cytosol. aconitase (half-reaction B, Isocitrate hydro-lyase) (EC 4.2.1.3), encoded by ECD_00117 or ECD_01253.
- Isocitrate + NADP+ <-> CO2 + NADPH + 2-Oxoglutarate in the cytosol. isocitrate dehydrogenase (NADP) (EC 1.1.1.42), encoded by ECD_01134.
- NAD+ + CoA + 2-Oxoglutarate -> NADH + CO2 + Succinyl-CoA in the cytosol. 2-Oxogluterate dehydrogenase (EC 1.2.1.52, 1.2.4.2, 1.8.1.4), encoded by ECD_00115 and ECD_00685 and ECD_00686.
- Citrate -> Acetate + Oxaloacetate in the cytosol. Citrate lyase (EC 4.1.3.6), encoded by (ECD_00583 and ECD_00584 and ECD_00585) and ECD_00582.
- L-Malate + O2 <-> Hydrogen peroxide + Oxaloacetate in the cytosol. malate oxidase (EC 1.1.5.4), no gene assigned.
- L-Malate + Ubiquinone-8 -> Ubiquinol-8 + Oxaloacetate in the cytosol. Malate dehydrogenase (ubiquinone 8 as acceptor), encoded by ECD_02137.
- L-Malate + Menaquinone 8 -> Menaquinol 8 + Oxaloacetate in the cytosol. Malate dehydrogenase (menaquinone 8 as acceptor), encoded by ECD_02137.
- Menaquinol 8 + Fumarate -> Succinate + Menaquinone 8 in the cytosol. fumarate reductase, encoded by ECD_04023 and ECD_04024 and ECD_04025 and ECD_04026.

Genes: ECD_00117, ECD_01253, ECD_00115, ECD_00685, ECD_00686, ECD_00583, ECD_00584, ECD_00585, ECD_00582, ECD_00680, ECD_04023, ECD_04024, ECD_04025, ECD_04026, ECD_01581, ECD_01580, ECD_01134, ECD_03096, ECD_02137, ECD_00687, ECD_00688

Subsystem: Citric Acid Cycle